Drug metabolism - other enzymes in Mycobacterium avium subsp. hominissuis
Subsystem of 439334.678 (emmamglass/ProbioticsAndWomensHealth), a genome-scale metabolic model of Mycobacterium avium subsp. hominissuis. It holds 10 reactions and 12 genes.
The model file names no subsystems; reactions are grouped by the subsystem or pathway that their identifiers have in BiGG, VMH, KEGG or MetaCyc, so a group may be only a fragment of its pathway.
Gene identifiers with a prefix, such as mav:MAV_0532, appear to be sequence matches in KEGG and can belong to other species.

reaction | equation | compartment | EC | gene rule | PMID
rxn11766_c: 6-Methylthiopurine 5'-Monophosphate Ribonucleotide:Diphosphate Phospho-D-Ribosyltransferase | PRPP + 6-Methylmercaptopurine ⇌ 6-Methylthioinosine-5'-monophosphate + PPi + H+ | cytosol | 2.4.2.8 | mav:MAV_0532 or mxe:MYXE_04530 | -
rxn11765_c: 6-Thioinosine 5'-Monophosphate:Diphosphate Phospho-D-Ribosyltransferase | Mercaptopurine + PRPP ⇌ 6-Thioinosine 5'-monophosphate + PPi + H+ | cytosol | 2.4.2.8 | mav:MAV_0532 or mxe:MYXE_04530 | -
rxn11768_c: 6-thioinosine 5'-monophosphate:NAD+ oxidoreductase | H2O + NAD + 6-Thioinosine 5'-monophosphate ⇌ 6-Thioxanthine 5'-monophosphate + NADH + H+ | cytosol | 1.1.1.205 | mpa:MAP_4278 or hhb:Hhub_2179 or mpl:Mpal_2060 or mav:MAV_4355 or mav:MAV_2872 | -
rxn11772_c: 6-Thioxanthine 5'-Monophosphate:L-Glutamine Amido-Ligase (Amp-Forming) | 6-Thioxanthine 5'-monophosphate + H2O + ATP + L-Glutamine ⇌ 6-Thioguanosine monophosphate + PPi + AMP + L-Glutamate + 3 H+ | cytosol | 6.3.5.2 | mavi:RC58_01360 | -
rxn11773_c: 6-Thioguanosine Monophosphate:Diphosphate Phospho-D-Ribosyltransferase | Thioguanine + PRPP ⇌ PPi + H+ + 6-Thioguanosine monophosphate | cytosol | 2.4.2.8 | mav:MAV_0532 or mxe:MYXE_04530 | -
rxn11749_c: 5'-deoxy-5-fluorocytidine aminohydrolase | 5'-Deoxy-5-fluorocytidine + H2O + H+ ⇌ Doxifluridine + NH3 | cytosol | 3.5.4.5 | mav:MAV_4296 or dau:Daud_2046 | -
rxn11778_c: acetyl-CoA:acetylhydrazine N-acetyltransferase | Acetylhydrazine + Acetyl-CoA → Diacetylhydrazine + CoA | cytosol | 2.3.1.5 | mav:MAV_0595 | -
rxn11776_c: acetyl-CoA: isoniazid N-acetyltransferase | Isoniazid + Acetyl-CoA → N-Acetylisoniazid + CoA | cytosol | 2.3.1.5 | mav:MAV_0595 | -
rxn11750_c: 5'-deoxy-5-fluorouridine:phosphate deoxy-alpha-D-ribosyltransferase | 5-FU + 5-Deoxyribose-1-phosphate → Phosphate + Doxifluridine | cytosol | 2.4.2.4 | mav:MAV_4295 | -
rxn11758_c: 5-fluorodeoxyuridine:phosphate deoxy-alpha-D-ribosyltransferase | deoxyribose-1-phosphate + 5-FU → Floxuridine + Phosphate | cytosol | 2.4.2.4 | mav:MAV_4295 | -

Genes: mavi:RC58_01360, mav:MAV_0532, mxe:MYXE_04530, mpa:MAP_4278, hhb:Hhub_2179, mpl:Mpal_2060, mav:MAV_4355, mav:MAV_2872, mav:MAV_4296, dau:Daud_2046, mav:MAV_0595, mav:MAV_4295